One subsystem of AGORA2 Helicobacter pylori Hp A 27, a genome-scale metabolic model of Helicobacter pylori Hp A 27, version 2.01: 3 reactions and 2 genes.
Reactions are grouped by the subsystem they have in other AGORA2 strains.

- alpha,beta-Dihydroxyethyl-ThDP + formaldehyde <-> glycerone + H+ + Thiamine diphosphate in the cytoplasm. alpha,beta-Dihydroxyethyl-TPP:formaldehyde glycolaldehydetransferase, encoded by WP_002205611.1.
- formaldehyde + D-xylulose 5-phosphate(2-) <-> glycerone + Glyceraldehyde 3-phosphate in the cytoplasm. D-Xylulose-5-phosphate:formaldehyde glycolaldehydetransferase, encoded by WP_002205611.1.
- 5,10-Methylenetetrahydromethanopterin + NADP+ <-> 5,10-Methenyl-5,6,7,8-tetrahydromethanopterin + NADPH in the cytoplasm. 5,10-Methylenetetrahydromethanopterin: NADP+ Oxidoreductase, encoded by WP_001169331.1.

Genes: WP_002205611.1, WP_001169331.1

Subsystem: Methane metabolism